Path2Models BMID000000141669: Valine, leucine and isoleucine degradation
Organism: Geobacillus thermoglucosidasius (strain C56-YS93)
34 reactions and 52 genes.
The model assigns no subsystems; reactions are grouped by the KEGG pathway of their KEGG reaction, so a group may be only a fragment of its pathway. Arrows are two-way because the pipeline did not curate directions.

1. Acetyl-CoA:acetyl-CoA C-acetyltransferase, EC 2.3.1.16, 2.3.1.9
   CoA + acetoacetyl-CoA(4-) <-> 2 acetyl-CoA(4-)  (intracellular)
   Genes: Geoth_2345 or Geoth_3844

2. (S)-3-hydroxy-3-methylglutaryl-CoA acetoacetate-lyase (acetyl-CoA-forming), EC 4.1.3.4
   acetoacetate + acetyl-CoA(4-) <-> (3S)-3-hydroxy-3-methylglutaryl-CoA(5-)  (intracellular)
   Genes: Geoth_1784 or MetaCyc_GHH3_1831_MONOMER

3. (S)-3-Hydroxy-3-methylglutaryl-CoA hydro-lyase (trans-3-methylglutaconyl-CoA-forming), EC 4.2.1.18
   H2O + 3-methylglutaconyl-CoA <-> (3S)-3-hydroxy-3-methylglutaryl-CoA(5-)  (intracellular)
   Genes: MetaCyc_GHH3_1632_MONOMER or MetaCyc_GHH3_1832_MONOMER

4. acetyl-CoA:propanoyl-CoA 2-C-acetyltransferase, EC 2.3.1.16, 2.3.1.9
   CoA + 2-methylacetoacetyl-CoA(4-) <-> acetyl-CoA(4-) + propionyl-CoA(4-)  (intracellular)
   Genes: Geoth_0561

5. Propanoyl-CoA:carbon-dioxide ligase (ADP-forming), EC 6.4.1.3
   H(+) + (S)-methylmalonyl-CoA(5-) + ADP + phosphate <-> ATP + bicarbonate + propionyl-CoA(4-)  (intracellular)
   Genes: Geoth_1329

6. (S)-Methylmalonate semialdehyde:NAD+ oxidoreductase (CoA-propanoylating), EC 1.2.1.27
   CoA + NAD(+) + (S)-methylmalonate semialdehyde <-> NADH(2-) + CO(2) + propionyl-CoA(4-)  (intracellular)
   Genes: Geoth_2327 or Geoth_2506

7. R07603, EC 1.2.4.4
   2 H(+) + (S)-3-methyl-2-oxovalerate + Thiamine diphosphate <-> CO(2) + 2-Methyl-1-hydroxybutyl-TPP  (intracellular)
   Genes: Geoth_1308 or Geoth_1309 or Geoth_1307 or Geoth_1310 or Geoth_1598 or Geoth_2860

8. R07604, EC 1.2.4.4
   H(+) + [Dihydrolipoyllysine-residue (2-methylpropanoyl)transferase] S-(2-methylbutanoyl)dihydrolipoyllysine + Thiamine diphosphate <-> 2-Methyl-1-hydroxybutyl-TPP + Enzyme N6-(lipoyl)lysine  (intracellular)
   Genes: Geoth_1308 or Geoth_1309 or Geoth_1307 or Geoth_1310 or Geoth_1598 or Geoth_2860

9. enzyme N6-(dihydrolipoyl)lysine:NAD+ oxidoreductase, EC 1.8.1.4
   H(+) + NADH(2-) + Enzyme N6-(lipoyl)lysine <-> dihydrolipoylprotein + NAD(+)  (intracellular)
   Genes: Geoth_1307 or Geoth_1598 or Geoth_2860 or Geoth_2618 or Geoth_2619 or Geoth_2896 or Geoth_2897 or Geoth_1308 or Geoth_1309 or Geoth_1310 or Geoth_0237 or Geoth_0238 or Geoth_0239 or Geoth_1595 or Geoth_1596 or Geoth_1597 or Geoth_2366 or Geoth_2367 or Geoth_2368 or Geoth_2478 or Geoth_2479 or Geoth_2480 or Geoth_2861 or Geoth_2862 or Geoth_2863

10. (S)-2-methylbutanoyl-CoA:enzyme N6-(dihydrolipoyl)lysine S-(2-methylbutanoyl)transferase, EC 2.3.1.168
   dihydrolipoylprotein + 2-methylbutanoyl-CoA <-> CoA + [Dihydrolipoyllysine-residue (2-methylpropanoyl)transferase] S-(2-methylbutanoyl)dihydrolipoyllysine  (intracellular)
   Genes: Geoth_1310 or Geoth_1307 or Geoth_1308 or Geoth_1309 or Geoth_1598 or Geoth_2860

11. 2-methylpropanoyl-CoA:enzyme N6-(dihydrolipoyl)lysine S-(2-methylpropanoyl)transferase, EC 2.3.1.168
   dihydrolipoylprotein + isobutyryl-CoA <-> CoA + [Dihydrolipoyllysine-residue (2-methylpropanoyl)transferase] S-(2-methylpropanoyl)dihydrolipoyllysine  (intracellular)
   Genes: Geoth_1310

12. R07600, EC 1.2.4.4
   H(+) + [Dihydrolipoyllysine-residue (2-methylpropanoyl)transferase] S-(2-methylpropanoyl)dihydrolipoyllysine + Thiamine diphosphate <-> 2-Methyl-1-hydroxypropyl-TPP + Enzyme N6-(lipoyl)lysine  (intracellular)
   Genes: Geoth_1308 or Geoth_1309

13. R07599, EC 1.2.4.4
   2 H(+) + 3-methyl-2-oxobutanoate + Thiamine diphosphate <-> CO(2) + 2-Methyl-1-hydroxypropyl-TPP  (intracellular)
   Genes: Geoth_1308 or Geoth_1309

14. R07601, EC 1.2.4.4
   2 H(+) + 4-methyl-2-oxopentanoate + Thiamine diphosphate <-> CO(2) + 3-Methyl-1-hydroxybutyl-TPP  (intracellular)
   Genes: Geoth_1308 or Geoth_1309

15. R07602, EC 1.2.4.4
   H(+) + [Dihydrolipoyllysine-residue (2-methylpropanoyl)transferase] S-(3-methylbutanoyl)dihydrolipoyllysine + Thiamine diphosphate <-> 3-Methyl-1-hydroxybutyl-TPP + Enzyme N6-(lipoyl)lysine  (intracellular)
   Genes: Geoth_1308 or Geoth_1309

16. 3-methylbutanoyl-CoA:enzyme N6-(dihydrolipoyl)lysine S-(3-methylbutanoyl)transferase, EC 2.3.1.168
   dihydrolipoylprotein + isovaleryl-CoA <-> CoA + [Dihydrolipoyllysine-residue (2-methylpropanoyl)transferase] S-(3-methylbutanoyl)dihydrolipoyllysine  (intracellular)
   Genes: Geoth_1310

17. (3R)-beta-leucine:NAD+ oxidoreductase(deaminating), EC 1.4.1.9
   H2O + (3R)-beta-leucine zwitterion + NAD(+) <-> H(+) + NADH(2-) + NH4(+) + 3-oxo-4-methylpentanoate  (intracellular)
   Genes: Geoth_1305

18. L-leucine:NAD+ oxidoreductase (deaminating), EC 1.4.1.9
   H(+) + NADH(2-) + NH4(+) + 4-methyl-2-oxopentanoate <-> L-leucine zwitterion + H2O + NAD(+)  (intracellular)
   Genes: Geoth_1305 or Geoth_0978 or MetaCyc_GHH3_1342_MONOMER

19. L-Leucine:2-oxoglutarate aminotransferase, EC 2.6.1.42, 2.6.1.6, 2.6.1.67
   4-methyl-2-oxopentanoate + L-glutamate <-> L-leucine zwitterion + 2-oxoglutarate  (intracellular)
   Genes: Geoth_0978 or Geoth_1305 or MetaCyc_GHH3_1014_MONOMER

20. L-Valine:2-oxoglutarate aminotransferase, EC 2.6.1.42, 2.6.1.6
   3-methyl-2-oxobutanoate + L-glutamate <-> L-valine zwitterion + 2-oxoglutarate  (intracellular)
   Genes: Geoth_0978 or Geoth_1305 or MetaCyc_GHH3_1014_MONOMER

21. L-Isoleucine:2-oxoglutarate aminotransferase, EC 2.6.1.42, 2.6.1.67
   2-oxoglutarate + L-isoleucine zwitterion <-> (S)-3-methyl-2-oxovalerate + L-glutamate  (intracellular)
   Genes: Geoth_0978 or Geoth_1305 or MetaCyc_GHH3_1014_MONOMER

22. L-Isoleucine:oxygen oxidoreductase (deaminating), EC 1.4.3.2
   H2O + L-isoleucine zwitterion + dioxygen <-> NH4(+) + hydrogen peroxide + (S)-3-methyl-2-oxovalerate  (intracellular)
   Genes: Geoth_0978

23. L-Valine:NAD+ oxidoreductase(deaminating), EC 1.4.1.23, 1.4.1.9
   H(+) + NADH(2-) + NH4(+) + 3-methyl-2-oxobutanoate <-> L-valine zwitterion + H2O + NAD(+)  (intracellular)
   Genes: Geoth_1305 or Geoth_0978

24. (S)-Methylmalonate semialdehyde:NAD+ oxidoreductase, EC 1.2.1.3
   H2O + NAD(+) + (S)-methylmalonate semialdehyde <-> 2 H(+) + NADH(2-) + methylmalonate(2-)  (intracellular)
   Genes: Geoth_0268 or Geoth_0652 or Geoth_2974 or Geoth_3494

25. 3-Hydroxy-2-methylpropanoate:NAD+ oxidoreductase, EC 1.1.1.31, 1.1.1.35
   3-hydroxy-2-isobutyrate + NAD(+) <-> H(+) + NADH(2-) + (S)-methylmalonate semialdehyde  (intracellular)
   Genes: MetaCyc_GHH3_1754_MONOMER

26. L-3-amino-isobutanoate:2-oxoglutarate aminotransferase, EC 2.6.1.22
   2-oxoglutarate + (S)-3-aminoisobutyric acid zwitterion <-> L-glutamate + (S)-methylmalonate semialdehyde  (intracellular)
   Genes: Geoth_2292 or MetaCyc_GHH3_2340_MONOMER

27. (2S,3S)-3-Hydroxy-2-methylbutanoyl-CoA hydro-liase, EC 4.2.1.17
   H2O + 2-methylbut-2-enoyl-CoA <-> (2S,3S)-3-hydroxy-2-methylbutanoyl-CoA(4-)  (intracellular)
   Genes: Geoth_1581

28. (R)-Methylmalonyl-CoA CoA-carbonylmutase, EC 5.4.99.2
   succinyl-CoA(5-) <-> (R)-methylmalonyl-CoA(5-)  (intracellular)
   Genes: Geoth_1318 or Geoth_1319 or Geoth_3839

29. Methylmalonyl-CoA epimerase, EC 5.1.99.1
   (R)-methylmalonyl-CoA(5-) <-> (S)-methylmalonyl-CoA(5-)  (intracellular)
   Genes: Geoth_1328

30. (S)-3-Hydroxyisobutyryl-CoA hydro-lyase, EC 4.2.1.17
   H2O + methacrylyl-CoA <-> (S)-3-hydroxyisobutyryl-CoA  (intracellular)
   Genes: Geoth_1581

31. 2-methylpropanoyl-CoA:(acceptor) 2,3-oxidoreductase, EC 1.3.8.1, 1.3.8.7, 1.3.99.-, 1.3.99.12
   AH2 + methacrylyl-CoA <-> isobutyryl-CoA + an oxidized electron acceptor  (intracellular)
   Genes: Geoth_2891

32. (S)-2-methylbutanoyl-CoA:acceptor 2,3-oxidoreductase, EC 1.3.8.1, 1.3.8.7, 1.3.99.12, 1.3.99.2, 1.3.99.3
   AH2 + 2-methylbut-2-enoyl-CoA <-> 2-methylbutanoyl-CoA + an oxidized electron acceptor  (intracellular)
   Genes: Geoth_2891

33. 3-methylbutanoyl-CoA:(acceptor) 2,3-oxidoreductase, EC 1.3.8.4, 1.3.8.7, 1.3.99.10, 1.3.99.3
   H(+) + isovaleryl-CoA + FAD <-> H(+) + FADH2 + 3-methylbut-2-enoyl-CoA  (intracellular)
   Genes: Geoth_2891

34. 3-Hydroxyisopentyl-CoA hydro-lyase, EC 4.2.1.17
   H2O + 3-methylbut-2-enoyl-CoA <-> 3-hydroxyisovaleryl-CoA  (intracellular)
   Genes: Geoth_1581